3B05 (sirno/niche_expansion_data): genome-scale metabolic model of an organism or community that the file does not name
File 3B05.xml in the GitHub repository sirno/niche_expansion_data.
Description: This model was built with CarveMe version 1.2.2

The model has 2014 reactions, 1393 metabolites and 1007 genes. Metabolites by compartment: cytosol 966, periplasm 240, extracellular space 187.
The model file names no subsystems; reactions are grouped by the subsystem or pathway that their identifiers have in BiGG, VMH, KEGG or MetaCyc, so a group may be only a fragment of its pathway.

Subsystems (reactions, genes):
- Exchange and demand reactions: 186, 0
- Transport, Inner Membrane: 176, 129
- Glycerophospholipid metabolism: 144, 16
- Cofactor and Prosthetic Group Biosynthesis: 142, 125
- Cell Envelope Biosynthesis: 118, 48
- Alternate Carbon Metabolism: 101, 70
- Transport: 100, 114
- Nucleotide Salvage Pathway: 94, 60
- Transport, Outer Membrane Porin: 90, 4
- Membrane Lipid Metabolism: 61, 33
- Arginine and proline metabolism: 45, 42
- Lipopolysaccharide Biosynthesis / Recycling: 43, 23
- Inorganic Ion Transport and Metabolism: 42, 47
- Transport, Outer Membrane: 33, 11
- Transport, extracellular: 33, 31
- Oxidative Phosphorylation: 32, 47
- Murein Recycling: 31, 23
- Purine and Pyrimidine Biosynthesis: 23, 25
- Tyrosine, Tryptophan, and Phenylalanine Metabolism: 20, 27
- Valine, leucine, and isoleucine metabolism: 19, 15
- Methionine Metabolism: 19, 12
- Reactions with no subsystem: 19, 18
- PHAs Metabolism: 19, 2
- Lysine metabolism: 16, 6
- Glycolysis / Gluconeogenesis: 16, 26
- Fatty acid synthesis: 15, 8
- Fatty Acid Metabolism: 15, 5
- Aromatic Compounds Degradation, B Ketoadipate pathway: 13, 15
- Cysteine Metabolism: 13, 20
- Threonine and Lysine Metabolism: 13, 18
- Aromatic Compounds Degradation, Toluene Pathway: 12, 5
- Pyruvate metabolism: 12, 19
- Citric Acid Cycle: 12, 17
- Folate Metabolism: 12, 16
- Pentose phosphate pathway: 12, 10
- Alanine and Aspartate Metabolism: 11, 15
- Histidine metabolism: 11, 11
- Murein Biosynthesis: 11, 10
- Glycine and Serine Metabolism: 10, 15
- Nitrogen metabolism: 9, 8
- Membrane Metabolism: 9, 1
- 4 hydroxyphenylacetate catabolism: 7, 3
- Aromatic Compound degradation: 7, 2
- Valine, leucine and isoleucine degradation: 7, 3
- Methylglyoxal Metabolism: 6, 8
- Sterol Biosynthesis: 6, 3
- Carbohydrates and related molecules: 6, 7
- Glutamate metabolism: 6, 11
- Vitamins and Cofactor Biosynthesis: 5, 3
- Sulfur metabolism: 5, 4
- Glycine, serine and threonine metabolism: 5, 3
- Energy Metabolism: 5, 4
- Amino acids and related molecules: 5, 2
- Anaplerotic Reactions: 5, 5
- NAD Metabolism: 5, 2
- Lipids: 4, 6
- Nucleotide Metabolism: 4, 2
- Putative Transporters: 4, 1
- Membrane bioenergetics: 4, 2
- Pyrimidine metabolism: 4, 2
- Aromatic Acid Breakdown: 3, 3
- Tyrosine metabolism: 3, 2
- Propanoate metabolism: 3, 4
- TCA cycle: 3, 4
- Other Amino Acid Metabolism: 3, 3
- ATP-driven transport: 3, 10
- Folate biosynthesis: 3, 2
- Central Metabolism: 3, 5
- Glyoxylate and dicarboxylate metabolism: 3, 3
- Glycine, serine, alanine, and threonine metabolism: 3, 2
- Fatty Acid Degradation: 2, 1
- Thiamine metabolism: 2, 0
- Glycerolipid metabolism: 2, 2
- Respiratory chain: 2, 1
- Alternate Carbon and Nitrogen source, Amines and Polyamines Metabolism: 2, 2
- Starch and sucrose metabolism: 2, 0
- Transport, ABC system: 2, 7
- Purine metabolism: 2, 1
- Riboflavin metabolism: 2, 3
- Oxidoreduction of electron transfer metabolites: 2, 2
- Biomass and maintenance functions: 2, 3
- Amino Acid Metabolism: 2, 2
- Gluconeogenesis: 2, 1
- Respiration: 2, 2
- Pentose and glucuronate interconversions: 2, 1
- Benzoate degradation: 1, 2
- Urea cycle and metabolism of amino groups: 1, 1
- Alternate Carbon, Butanediol Metabolism: 1, 2
- Transport of unknown mechanism: 1, 0
- Stickland Reaction: 1, 1
- Redox Metabolism: 1, 1
- Phenylalanine, tyrosine and tryptophan biosynthesis: 1, 2
- beta-Alanine metabolism: 1, 0
- ROS Detoxification: 1, 1
- Phenylacetyl-CoA pathway: 1, 3
- Fructose and mannose metabolism: 1, 1
- Methane metabolism: 1, 4
- Phosphate and sulfur: 1, 0
- Iron uptake and metabolism: 1, 2
- Photosynthesis: 1, 0
- Glycolysis: 1, 1
- One carbon pool by folate: 1, 0
- Glyoxylate Metabolism: 1, 1
- Glutathione metabolism: 1, 1
- Butanoate metabolism: 1, 1
- Citrate cycle (TCA cycle): 1, 0
- Fatty acid elongation: 1, 5
- Channel-type facilitator: 1, 4
- Mannan Metabolism: 1, 0
- Inositol Metabolism: 1, 1
- Wood Ljungadhl Pathway: 1, 0
- Other: 1, 0
- Nitrite metabolism: 1, 1
- ORN transport: 1, 1
- Phenylalanine metabolism: 1, 3
- Vitamin B6 metabolism: 1, 2
- Pyridoxine Metabolism: 1, 1
- Alternate Carbon source: 1, 0
- Nucleotides: 1, 2
- PEP-dependent transporter: 1, 1
- Alanine, aspartate and glutamate metabolism: 1, 1
- SUCC transport: 1, 1
- Lipopolysaccharide biosynthesis: 1, 1
- Cofactor and Prosthetic Group Metabolism: 1, 3
- Tryptophan metabolism: 1, 3
- UREA CYCLE: 1, 7
- Nucleotides and nucleic acids: 1, 4

Biomass reaction Biomass reaction: 0.000215957 10-Formyltetrahydrofolate + 0.497466 L-Alanine + 0.000215957 S-Adenosyl-L-methionine + 0.286451 L-Arginine + 0.233442 L-Asparagine + 0.233442 L-Aspartate + 52.4155 ATP + 0.00504062 Calcium + 0.00504062 Chloride + 0.000557809 Coenzyme A + 9.68419e-05 Co2+ + 0.129292 CTP + 0.000686609 Cu2+ + 0.0886878 L-Cysteine + 0.0253397 DATP + 0.0261638 DCTP + 0.0261638 DGTP + 0.0253397 DTTP + 0.000215957 Flavin adenine dinucleotide oxidized + 0.00650293 Fe2+ + 0.00756142 Fe3+ + 0.254849 L-Glutamine + 0.254849 L-Glutamate + 0.59329 Glycine + 0.208303 GTP + 47.0666 H2O + 0.0917461 L-Histidine + 0.281354 L-Isoleucine + 0.189029 Potassium + 0.436303 L-Leucine + 0.332324 L-Lysine + 0.148832 L-Methionine + 0.00840103 Magnesium + 0.000215957 5,10-Methylenetetrahydrofolate + 0.000669178 Mn2+ + 9.68419e-05 Menaquinol 8 + 0.00177318 Nicotinamide adenine dinucleotide + 0.000432883 Nicotinamide adenine dinucleotide phosphate + 0.179414 L-Phenylalanine + 0.214074 L-Proline + 0.000215957 Pyridoxal 5'-phosphate + 0.000215957 Riboflavin + 0.208977 L-Serine + 0.004201 Sulfate + 0.000215957 5,6,7,8-Tetrahydrofolate + 0.000215957 Thiamine diphosphate + 0.245675 L-Threonine + 0.0550478 L-Tryptophan + 0.133541 L-Tyrosine + 0.0968419 Undecaprenyl-diphospho-N-acetylmuramoyl-(N-acetylglucosamine)-L-ala-D-glu-meso-2,6-diaminopimeloyl-D-ala-D-ala + 0.139553 UTP + 0.409798 L-Valine + 0.000330231 Zinc => 52.2462 ADP + 52.2462 H+ + 52.242 Phosphate + 0.749462 Diphosphate